Ubiquinone and other terpenoid-quinone biosynthesis in an organism or community that the file does not name
Subsystem of Bacteroides_SEED_model (zimmmermann-kogadeeva-group/GEMsembler), a genome-scale metabolic model of an organism or community that the file does not name. It holds 7 reactions and 4 genes.
The model file names no subsystems; reactions are grouped by the subsystem or pathway that their identifiers have in BiGG, VMH, KEGG or MetaCyc, so a group may be only a fragment of its pathway.

- 2-Oxoglutarate + L-Tyrosine ⇌ L-Glutamate + p-hydroxyphenylpyruvate in the cytosol_0. L-Tyrosine:2-oxoglutarate aminotransferase (EC 2.6.1.1, 2.6.1.5, 2.6.1.57), encoded by (WP_005830000.1 or WP_005834870.1) or WP_005830000.1 or (WP_005831811.1 and WP_005825966.1).
- S-Adenosyl-L-methionine + 2-Octaprenyl-6-hydroxyphenol → H+ + 2-Octaprenyl-6-methoxyphenol + S-Adenosyl-homocysteine in the cytosol_0. S adenosyl L methionine 3 all trans octaprenylbenzene 1 2 diol 2 O methyltransferase (EC 2.1.1.222), encoded by unknown gene.
- 4-Hydroxybenzoate + Farnesylfarnesylgeraniol → H+ + 3-Octaprenyl-4-hydroxybenzoate + PPi in the cytosol_0. all trans octaprenyl diphosphate 4 hydroxybenzoate 3 octaprenyltransferase (EC 2.5.1.-, 2.5.1.39), encoded by unknown gene.
- 3-Octaprenyl-4-hydroxybenzoate + H+ → 2-Octaprenylphenol + CO2 in the cytosol_0. 3 octaprenyl 4 hydroxybenzoate carboxy lyase (EC 4.1.1.-), encoded by unknown gene.
- 2-Octaprenyl-6-methoxy-1,4-benzoquinone + S-Adenosyl-L-methionine → H+ + 2-Octaprenyl-3-methyl-6-methoxy-1,4-benzoquinone + S-Adenosyl-homocysteine in the cytosol_0. rxn03397_c0 (EC 2.1.1.201), encoded by unknown gene.
- 2-Octaprenyl-3-methyl-6-methoxy-1,4-benzoquinone + O2 + H+ + NADPH → NADP + H2O + 2-Octaprenyl-3-methyl-5-hydroxy-6-methoxy-1,4-benzoquinone in the cytosol_0. 2 Octaprenyl 3 methyl 6 methoxy 1 4 benzoquinone NADPH2 oxygen oxidoreductase (EC 1.14.13.-), encoded by unknown gene.
- S-Adenosyl-L-methionine + 2-Octaprenyl-3-methyl-5-hydroxy-6-methoxy-1,4-benzoquinone → H+ + S-Adenosyl-homocysteine + Ubiquinone-8 in the cytosol_0. 3-demethylubiquinone-9 3-o-methyltransferase (EC 2.1.1.64), encoded by unknown gene.